Path2Models BMID000000140757: Glutathione metabolism
Organism: Buchnera aphidicola subsp. Acyrthosiphon pisum (strain LL01)
9 reactions and 9 genes.
The model assigns no subsystems; reactions are grouped by the KEGG pathway of their KEGG reaction, so a group may be only a fragment of its pathway. Arrows are two-way because the pipeline did not curate directions.

1. 6-phospho-D-gluconate:NADP+ 2-oxidoreductase (decarboxylating), EC 1.1.1.-, 1.1.1.44
   CO(2) + D-ribulose 5-phosphate(2-) + NADPH <=> 6-phosphonatooxy-D-gluconate + NADP(+)  (intracellular)
   Genes: CWO_00520 or MetaCyc_BU107_MONOMER

2. D-glucose-6-phosphate:NADP+ 1-oxidoreductase, EC 1.1.1.49
   H(+) + 6-O-phosphono-D-glucono-1,5-lactone + NADPH <=> NADP(+) + beta-D-glucose 6-phosphate(2-)  (intracellular)
   Genes: MetaCyc_BU320_MONOMER

3. S-adenosylmethioninamine:spermidine 3-aminopropyltransferase, EC 2.5.1.16, 2.5.1.22
   H(+) + 5'-S-methyl-5'-thioadenosine + spermine(4+) <=> spermidine(3+) + S-adenosylmethioninaminium  (intracellular)
   Genes: CWO_01070

4. S-adenosylmethioninamine:putrescine 3-aminopropyltransferase, EC 2.5.1.16
   H(+) + spermidine(3+) + 5'-S-methyl-5'-thioadenosine <=> putrescine + S-adenosylmethioninaminium  (intracellular)
   Genes: CWO_01070 or MetaCyc_BU209_MONOMER

5. S-adenosylmethioninamine:cadaverine 3-aminopropyltransferase, EC 2.5.1.16
   H(+) + 5'-S-methyl-5'-thioadenosine + aminopropylcadaverine <=> S-adenosylmethioninaminium + cadaverine  (intracellular)
   Genes: CWO_01070

6. gamma-L-glutamyl-L-cysteine:glycine ligase (ADP-forming), EC 6.3.2.3
   H(+) + glutathione + ADP + phosphate <=> glycine + ATP + L-gamma-glutamyl-L-cysteinate(1-)  (intracellular)
   Genes: CWO_02875 or MetaCyc_BU547_MONOMER

7. L-glutamate:L-cysteine gamma-ligase (ADP-forming), EC 6.3.2.2
   H(+) + L-gamma-glutamyl-L-cysteinate(1-) + ADP + phosphate <=> ATP + L-cysteine zwitterion + L-glutamate  (intracellular)
   Genes: MetaCyc_BU407_MONOMER

8. L-cysteinylglycine dipeptidase, EC 3.4.11.1, 3.4.11.2, 3.4.11.23, 3.4.13.-, 3.4.13.18, 3.4.13.3
   H2O + L-cysteinylglycine <=> glycine + L-cysteine zwitterion  (intracellular)
   Genes: CWO_01940

9. R04951, EC 3.4.11.1, 3.4.11.2, 3.4.11.23, 3.4.13.-
   H2O + R-S-Cysteinylglycine <=> S-alkyl-L-cysteine + glycine  (intracellular)
   Genes: CWO_01940